Pathway: Biosynthesis of secondary metabolites - Fusarium oxysporum (part 3 of 3)
KEGG pathway fox01110
Organism: Fusarium oxysporum (Eukaryotes > Fungi > Ascomycetes > Sordariomycetes)
Projected from a reference pathway through KEGG orthologs, so not all of it need apply to this organism.

[Further reactions]
* 4-Hydroxy-3-polyprenylbenzoate <=> 3,4-Dihydroxy-5-polyprenylbenzoate. 4-Hydroxy-3-polyprenylbenzoate + 2 Reduced [2Fe-2S] ferredoxin + Oxygen + 2 H+ <=> 3,4-Dihydroxy-5-polyprenylbenzoate + 2 Oxidized [2Fe-2S] ferredoxin + H2O (R08770, EC 1.14.15.45). Catalysed by 4-hydroxy-3-polyprenylbenzoate 5-hydroxylase / 2-methoxy-6-polyprenylphenol 4-hydroxylase: FOXG_00681.
* 3,4-Dihydroxy-5-polyprenylbenzoate <=> 3-Methoxy-4-hydroxy-5-polyprenylbenzoate. 3,4-Dihydroxy-5-polyprenylbenzoate + S-Adenosyl-L-methionine <=> 3-Methoxy-4-hydroxy-5-polyprenylbenzoate + S-Adenosyl-L-homocysteine (R08771, EC 2.1.1.114). Catalysed by polyprenyldihydroxybenzoate methyltransferase / 3-demethylubiquinol 3-O-methyltransferase: FOXG_03251.
* 3-Methoxy-4-hydroxy-5-polyprenylbenzoate <=> 2-Polyprenyl-6-methoxyphenol. 3-Methoxy-4-hydroxy-5-polyprenylbenzoate <=> 2-Polyprenyl-6-methoxyphenol + CO2 (R08772, EC 4.1.1.130). Catalysed by 4-hydroxy-3-methoxy-5-polyprenylbenzoate decarboxylase: FOXG_03588.
* 2-Polyprenyl-6-methoxyphenol <=> 2-Polyprenyl-6-methoxy-1,4-benzoquinone. 2-Polyprenyl-6-methoxyphenol + Oxygen <=> 2-Polyprenyl-6-methoxy-1,4-benzoquinone + H2O (R08773, EC 1.14.13.-). Catalysed by 4-hydroxy-3-polyprenylbenzoate 5-hydroxylase / 2-methoxy-6-polyprenylphenol 4-hydroxylase: FOXG_00681.
* 2-Polyprenyl-6-methoxy-1,4-benzoquinone <=> 2-Polyprenyl-3-methyl-6-methoxy-1,4-benzoquinone. 2-Polyprenyl-6-methoxy-1,4-benzoquinone + S-Adenosyl-L-methionine <=> 2-Polyprenyl-3-methyl-6-methoxy-1,4-benzoquinone + S-Adenosyl-L-homocysteine (R08774). Catalysed by 2-methoxy-6-polyprenyl-1,4-benzoquinol methylase: FOXG_06002.
* 2-Polyprenyl-3-methyl-5-hydroxy-6-methoxy-1,4-benzoquinone <=> Ubiquinone. 2-Polyprenyl-3-methyl-5-hydroxy-6-methoxy-1,4-benzoquinone + S-Adenosyl-L-methionine <=> Ubiquinone + S-Adenosyl-L-homocysteine (R08781, EC 2.1.1.64). Catalysed by polyprenyldihydroxybenzoate methyltransferase / 3-demethylubiquinol 3-O-methyltransferase: FOXG_03251.
* 2-Polyprenyl-3-methyl-6-methoxy-1,4-benzoquinone <=> 2-Polyprenyl-3-methyl-5-hydroxy-6-methoxy-1,4-benzoquinone. 2-Polyprenyl-3-methyl-6-methoxy-1,4-benzoquinone + NADH + Oxygen <=> 2-Polyprenyl-3-methyl-5-hydroxy-6-methoxy-1,4-benzoquinone + NAD+ + H2O (R13408, EC 1.14.13.253). Catalysed by 3-demethoxyubiquinone 3-hydroxylase (NADH): FOXG_05505.
* D-Fructose 6-phosphate <=> D-Fructose 1,6-bisphosphate. ATP + D-Fructose 6-phosphate <=> ADP + D-Fructose 1,6-bisphosphate (R00756, EC 2.7.1.11). Catalysed by 6-phosphofructokinase 1: FOXG_06150.
* D-Fructose 1,6-bisphosphate <=> Glycerone phosphate + D-Glyceraldehyde 3-phosphate (R01068, EC 4.1.2.13). Catalysed by fructose-bisphosphate aldolase, class II: FOXG_04326, FOXG_04499, FOXG_10275, FOXG_11938.
* D-Glyceraldehyde 3-phosphate <=> Glycerone phosphate (R01015, EC 5.3.1.1). Catalysed by triosephosphate isomerase (TIM): FOXG_02233.
* D-Glyceraldehyde 3-phosphate <=> 3-Phospho-D-glyceroyl phosphate. D-Glyceraldehyde 3-phosphate + Orthophosphate + NAD+ <=> 3-Phospho-D-glyceroyl phosphate + NADH + H+ (R01061, EC 1.2.1.12). Catalysed by glyceraldehyde 3-phosphate dehydrogenase (phosphorylating): FOXG_08006.
* D-Glyceraldehyde 3-phosphate + D-Fructose 6-phosphate <=> D-Erythrose 4-phosphate + D-Xylulose 5-phosphate. D-Fructose 6-phosphate + D-Glyceraldehyde 3-phosphate <=> D-Erythrose 4-phosphate + D-Xylulose 5-phosphate (R01067, EC 2.2.1.1). Catalysed by transketolase: FOXG_05349.
* D-Glyceraldehyde 3-phosphate + Sedoheptulose 7-phosphate <=> D-Xylulose 5-phosphate + D-Ribose 5-phosphate. Sedoheptulose 7-phosphate + D-Glyceraldehyde 3-phosphate <=> D-Ribose 5-phosphate + D-Xylulose 5-phosphate (R01641, EC 2.2.1.1). Catalysed by transketolase: FOXG_05349.
* D-Ribose 5-phosphate <=> 5-Phospho-alpha-D-ribose 1-diphosphate. ATP + D-Ribose 5-phosphate <=> AMP + 5-Phospho-alpha-D-ribose 1-diphosphate (R01049, EC 2.7.6.1). Catalysed by ribose-phosphate pyrophosphokinase: FOXG_05939, FOXG_11365, FOXG_12773.
* D-Ribose 5-phosphate <=> D-Ribulose 5-phosphate (R01056, EC 5.3.1.6). Catalysed by ribose 5-phosphate isomerase A: FOXG_10440; ribose 5-phosphate isomerase B: FOXG_04500.
* D-Glyceraldehyde 3-phosphate + Sedoheptulose 7-phosphate <=> D-Erythrose 4-phosphate + D-Fructose 6-phosphate. Sedoheptulose 7-phosphate + D-Glyceraldehyde 3-phosphate <=> D-Erythrose 4-phosphate + D-Fructose 6-phosphate (R08575, EC 2.2.1.2). Catalysed by transaldolase: FOXG_03074, FOXG_03961, FOXG_09797, FOXG_10152.
* D-Fructose 6-phosphate <=> D-Fructose 1,6-bisphosphate. D-Fructose 1,6-bisphosphate + H2O <=> D-Fructose 6-phosphate + Orthophosphate (R00762, EC 3.1.3.11). Catalysed by fructose-1,6-bisphosphatase I: FOXG_05961.
* L-2-Aminoadipate <=> 2-Oxoadipate. L-2-Aminoadipate + 2-Oxoglutarate <=> 2-Oxoadipate + L-Glutamate (R01939, EC 2.6.1.39). Catalysed by aromatic amino acid aminotransferase I / 2-aminoadipate transaminase: FOXG_00100, FOXG_05640, FOXG_09911.
* 2-Oxoadipate <=> Glutaryl-CoA. 2-Oxoadipate + CoA + NAD+ <=> Glutaryl-CoA + CO2 + NADH + H+ (R01933, EC 1.2.1.-). Catalysed by dihydrolipoyl dehydrogenase: FOXG_08155; 2-oxoglutarate dehydrogenase E2 component (dihydrolipoamide succinyltransferase): FOXG_12890, FOXG_12971.
* Glutaryl-CoA <=> Crotonoyl-CoA. Glutaryl-CoA + Electron-transferring flavoprotein <=> Crotonoyl-CoA + Reduced electron-transferring flavoprotein + CO2 (R02488, EC 1.3.8.6). Catalysed by glutaryl-CoA dehydrogenase: FOXG_10219, FOXG_12736.
* L-2-Aminoadipate <=> L-2-Aminoadipate adenylate. L-2-Aminoadipate + ATP <=> L-2-Aminoadipate adenylate + Diphosphate (R03098, EC 1.2.1.95). Catalysed by L-2-aminoadipate reductase: FOXG_01867, FOXG_11115.
* L-2-Aminoadipate adenylate <=> alpha-Aminoadipoyl-S-acyl enzyme. L-2-Aminoadipate adenylate + Holo-Lys2 <=> alpha-Aminoadipoyl-S-acyl enzyme + AMP (R04863, EC 1.2.1.95). Catalysed by L-2-aminoadipate reductase: FOXG_01867, FOXG_11115.
* alpha-Aminoadipoyl-S-acyl enzyme <=> L-2-Aminoadipate 6-semialdehyde. alpha-Aminoadipoyl-S-acyl enzyme + NADPH + H+ <=> L-2-Aminoadipate 6-semialdehyde + Holo-Lys2 + NADP+ (R04390, EC 1.2.1.95). Catalysed by L-2-aminoadipate reductase: FOXG_01867, FOXG_11115.
* N6-(L-1,3-Dicarboxypropyl)-L-lysine <=> L-Lysine. N6-(L-1,3-Dicarboxypropyl)-L-lysine + NAD+ + H2O <=> L-Lysine + 2-Oxoglutarate + NADH + H+ (R00715, EC 1.5.1.7). Catalysed by saccharopine dehydrogenase (NAD+, L-lysine forming): FOXG_12862.
* L-2-Aminoadipate 6-semialdehyde <=> N6-(L-1,3-Dicarboxypropyl)-L-lysine. N6-(L-1,3-Dicarboxypropyl)-L-lysine + NADP+ + H2O <=> L-Glutamate + L-2-Aminoadipate 6-semialdehyde + NADPH + H+ (R02315, EC 1.5.1.10). Catalysed by saccharopine dehydrogenase (NADP+, L-glutamate forming): FOXG_00713.
* Cephalosporin C <=> (7R)-7-(5-Carboxy-5-oxopentanoyl)aminocephalosporinate. Cephalosporin C + H2O + Oxygen <=> (7R)-7-(5-Carboxy-5-oxopentanoyl)aminocephalosporinate + Ammonia + Hydrogen peroxide (R07400, EC 1.4.3.3). Catalysed by D-amino-acid oxidase: FOXG_04878, FOXG_08416, FOXG_10198, FOXG_10896, FOXG_10976, FOXG_12043, FOXG_13789, FOXG_15614, FOXG_16070, FOXG_16965.
* Indole <=> L-Tryptophan. L-Serine + Indole <=> L-Tryptophan + H2O (R00674, EC 4.2.1.20). Catalysed by tryptophan synthase beta chain: FOXG_13499.
* S-Adenosyl-L-methionine <=> S-Adenosylmethioninamine. S-Adenosyl-L-methionine + H+ <=> S-Adenosylmethioninamine + CO2 (R00178, EC 4.1.1.50). Catalysed by S-adenosylmethionine decarboxylase: FOXG_08982.
* L-Arginine <=> Urea + L-Ornithine. L-Arginine + H2O <=> L-Ornithine + Urea (R00551, EC 3.5.3.1). Catalysed by arginase: FOXG_11179, FOXG_12915, FOXG_13768, FOXG_16491.
* Urea <=> Urea-1-carboxylate. ATP + Urea + HCO3- <=> ADP + Orthophosphate + Urea-1-carboxylate (R00774, EC 6.3.4.6). Catalysed by urea/guanidine carboxylase: FOXG_07646; urea carboxylase / allophanate hydrolase: FOXG_12848.
* Urea-1-carboxylate <=> CO2. Urea-1-carboxylate + H2O <=> 2 CO2 + 2 Ammonia (R00005, EC 3.5.1.54). Catalysed by urea carboxylase / allophanate hydrolase: FOXG_12848.
* Agmatine <=> N-Carbamoylputrescine. Agmatine + H2O <=> N-Carbamoylputrescine + Ammonia (R01416, EC 3.5.3.12). Catalysed by agmatine deiminase: FOXG_04122.
* Prephenate <=> 3-(4-Hydroxyphenyl)pyruvate. Prephenate + NADP+ <=> 3-(4-Hydroxyphenyl)pyruvate + CO2 + NADPH + H+ (R01730, EC 1.3.1.13). Catalysed by prephenate dehydrogenase (NADP+): FOXG_11498.
* Isocitrate <=> 2-Oxoglutarate. Isocitrate + NAD+ <=> 2-Oxoglutarate + CO2 + NADH + H+ (R00709, EC 1.1.1.41). Catalysed by isocitrate dehydrogenase (NAD+): FOXG_06282, FOXG_08758.
* Isocitrate <=> Oxalosuccinate. Isocitrate + NADP+ <=> Oxalosuccinate + NADPH + H+ (R01899, EC 1.1.1.42). Catalysed by isocitrate dehydrogenase: FOXG_05055.
* Oxalosuccinate <=> 2-Oxoglutarate. Oxalosuccinate <=> 2-Oxoglutarate + CO2 (R00268, EC 1.1.1.42). Catalysed by isocitrate dehydrogenase: FOXG_05055.
* (S)-Malate <=> Fumarate. (S)-Malate <=> Fumarate + H2O (R01082, EC 4.2.1.2). Catalysed by fumarate hydratase, class II: FOXG_03085.
* D-Glucose 1-phosphate <=> ADP-glucose. ADP-glucose + H2O <=> AMP + D-Glucose 1-phosphate (R00951, EC 3.6.1.21). Catalysed by ADP-sugar diphosphatase: FOXG_01293.
* D-Glucose 1-phosphate <=> alpha-D-Glucose 6-phosphate (R00959, EC 5.4.2.2). Catalysed by phosphoglucomutase: FOXG_00670.
* alpha-D-Glucose 6-phosphate <=> beta-D-Glucose 6-phosphate (R02739, EC 5.1.3.15, 5.3.1.9). Catalysed by glucose-6-phosphate 1-epimerase: FOXG_11203; glucose-6-phosphate isomerase: FOXG_07520.
* beta-D-Glucose 6-phosphate <=> D-Glucono-1,5-lactone 6-phosphate. beta-D-Glucose 6-phosphate + NADP+ <=> D-Glucono-1,5-lactone 6-phosphate + NADPH + H+ (R02736, EC 1.1.1.363, 1.1.1.49). Catalysed by glucose-6-phosphate 1-dehydrogenase: FOXG_00106.
* D-Glucono-1,5-lactone 6-phosphate <=> 6-Phospho-D-gluconate. D-Glucono-1,5-lactone 6-phosphate + H2O <=> 6-Phospho-D-gluconate (R02035, EC 3.1.1.31). Catalysed by 6-phosphogluconolactonase: FOXG_01777.
* 6-Phospho-D-gluconate <=> D-Ribulose 5-phosphate. 6-Phospho-D-gluconate + NADP+ <=> D-Ribulose 5-phosphate + CO2 + NADPH + H+ (R01528, EC 1.1.1.44). Catalysed by 6-phosphogluconate dehydrogenase: FOXG_00279, FOXG_08832, FOXG_11985.
* 6-Phospho-D-gluconate <=> D-Ribulose 5-phosphate. 6-Phospho-D-gluconate + NAD+ <=> D-Ribulose 5-phosphate + CO2 + NADH + H+ (R10221, EC 1.1.1.343). Catalysed by 6-phosphogluconate dehydrogenase: FOXG_00279, FOXG_08832, FOXG_11985.
* beta-D-Glucose 6-phosphate <=> D-Glucono-1,5-lactone 6-phosphate. beta-D-Glucose 6-phosphate + NAD+ <=> D-Glucono-1,5-lactone 6-phosphate + NADH + H+ (R10907, EC 1.1.1.363). Catalysed by glucose-6-phosphate 1-dehydrogenase: FOXG_00106.
* alpha-D-Glucose 6-phosphate <=> beta-D-Fructose 6-phosphate (R02740, EC 5.3.1.9). Catalysed by glucose-6-phosphate isomerase: FOXG_07520.
* alpha-D-Glucose 6-phosphate <=> D-Fructose 6-phosphate (R13199, EC 5.3.1.9). Catalysed by glucose-6-phosphate isomerase: FOXG_07520.
* D-Glucose 1-phosphate <=> D-Glucose 6-phosphate (R08639, EC 5.4.2.2). Catalysed by phosphoglucomutase: FOXG_00670.
* D-Glucose 6-phosphate <=> D-Glucose. ATP + D-Glucose <=> ADP + D-Glucose 6-phosphate (R00299, EC 2.7.1.1). Catalysed by hexokinase: FOXG_00556, FOXG_02600, FOXG_03031, FOXG_03194, FOXG_12010.
* D-Glucono-1,5-lactone <=> D-Gluconic acid. D-Glucono-1,5-lactone + H2O <=> D-Gluconic acid (R01519, EC 3.1.1.17). Catalysed by gluconolactonase: FOXG_04675, FOXG_05070, FOXG_12377, FOXG_16906.
* D-Gluconic acid <=> 6-Phospho-D-gluconate. ATP + D-Gluconic acid <=> ADP + 6-Phospho-D-gluconate (R01737, EC 2.7.1.12). Catalysed by gluconokinase: FOXG_00375, FOXG_16833.
* D-Glucose 6-phosphate <=> D-Fructose 6-phosphate (R00771, EC 5.3.1.9). Catalysed by glucose-6-phosphate isomerase: FOXG_07520.
* D-Glucose 6-phosphate <=> 1D-myo-Inositol 3-phosphate (R07324, EC 5.5.1.4). Catalysed by myo-inositol-1-phosphate synthase: FOXG_05484.
* 1D-myo-Inositol 3-phosphate <=> myo-Inositol. 1D-myo-Inositol 3-phosphate + H2O <=> myo-Inositol + Orthophosphate (R01187, EC 3.1.3.25). Catalysed by myo-inositol-1(or 4)-monophosphatase: FOXG_04157, FOXG_08705.
* myo-Inositol <=> 2,4,6/3,5-Pentahydroxycyclohexanone. myo-Inositol + NAD+ <=> 2,4,6/3,5-Pentahydroxycyclohexanone + NADH + H+ (R01183, EC 1.1.1.18). Catalysed by myo-inositol 2-dehydrogenase / D-chiro-inositol 1-dehydrogenase: FOXG_02781, FOXG_03210, FOXG_04654, FOXG_17376.
* Starch <=> D-Glucose 1-phosphate. Starch + Orthophosphate <=> Amylose + D-Glucose 1-phosphate (R02111, EC 2.4.1.1). Catalysed by glycogen phosphorylase: FOXG_19221; glycogen debranching enzyme: FOXG_08364.
* Starch <=> Maltose + Dextrin. Starch <=> Dextrin + Maltose (R02112, EC 3.2.1.1). Catalysed by alpha-amylase: FOXG_04689, FOXG_16920.
* Maltodextrin <=> Maltose. Maltodextrin + H2O <=> Maltose (R11262, EC 3.2.1.1). Catalysed by alpha-amylase: FOXG_04689, FOXG_16920.
* alpha,alpha-Trehalose <=> D-Glucose. alpha,alpha-Trehalose + H2O <=> 2 D-Glucose (R00010, EC 3.2.1.28). Catalysed by alpha,alpha-trehalase: FOXG_05530, FOXG_09264.
* L-Homoserine <=> O-Succinyl-L-homoserine. Succinyl-CoA + L-Homoserine <=> CoA + O-Succinyl-L-homoserine (R01777, EC 2.3.1.46). Catalysed by homoserine O-acetyltransferase/O-succinyltransferase: FOXG_09225, FOXG_15243.
* O-Succinyl-L-homoserine <=> Succinate + L-Cystathionine. O-Succinyl-L-homoserine + L-Cysteine <=> L-Cystathionine + Succinate (R03260, EC 2.5.1.48). Catalysed by cystathionine gamma-synthase: FOXG_00553, FOXG_03640, FOXG_08167.
* Succinate <=> Succinyl-CoA. GTP + Succinate + CoA <=> GDP + Orthophosphate + Succinyl-CoA (R00432, EC 6.2.1.4). Catalysed by succinyl-CoA synthetase alpha subunit: FOXG_03787, FOXG_04362, FOXG_04676; succinyl-CoA synthetase beta subunit: FOXG_03785, FOXG_04677, FOXG_12819.
* Succinate <=> Succinyl-CoA. ITP + Succinate + CoA <=> IDP + Orthophosphate + Succinyl-CoA (R00727, EC 6.2.1.4). Catalysed by succinyl-CoA synthetase alpha subunit: FOXG_03787, FOXG_04362, FOXG_04676; succinyl-CoA synthetase beta subunit: FOXG_03785, FOXG_04677, FOXG_12819.
* Succinate <=> Fumarate. Quinone + Succinate <=> Hydroquinone + Fumarate (R02164, EC 1.3.5.1). Catalysed by succinate dehydrogenase (ubiquinone) flavoprotein subunit: FOXG_01544; succinate dehydrogenase (ubiquinone) iron-sulfur subunit: FOXG_09278; succinate dehydrogenase (ubiquinone) cytochrome b560 subunit: FOXG_04307, FOXG_09077; succinate dehydrogenase (ubiquinone) membrane anchor subunit: FOXG_01074.
* L-Threonine <=> Glycine. L-Threonine <=> Glycine + Acetaldehyde (R00751, EC 4.1.2.48). Catalysed by threonine aldolase: FOXG_06405, FOXG_09263, FOXG_09935, FOXG_09950, FOXG_11707.
* L-Threonine <=> 2-Oxobutanoate. L-Threonine <=> 2-Oxobutanoate + Ammonia (R00996, EC 4.3.1.19). Catalysed by threonine dehydratase: FOXG_01161, FOXG_05287, FOXG_11956; L-serine/L-threonine ammonia-lyase: FOXG_01638.
* dTDP-L-rhamnose <=> dTDP-4-oxo-6-deoxy-D-glucose. dTDP-L-rhamnose + NADP+ <=> dTDP-4-oxo-6-deoxy-D-glucose + NADPH + H+ (R08935, EC 1.1.1.-). Catalysed by 3,5-epimerase/4-reductase: FOXG_14692.
* Fe-coproporphyrin III <=> Coproporphyrin III. Fe-coproporphyrin III + 2 H+ <=> Coproporphyrin III + Fe2+ (R11329, EC 4.99.1.9). Catalysed by protoporphyrin/coproporphyrin ferrochelatase: FOXG_06385.
* Aminofructose 6-phosphate <=> Iminoerythrose 4-phosphate. Aminofructose 6-phosphate + D-Ribose 5-phosphate <=> Iminoerythrose 4-phosphate + Sedoheptulose 7-phosphate (R06590, EC 2.2.1.1). Catalysed by transketolase: FOXG_05349.
* Cadaverine <=> 5-Aminopentanal. Cadaverine + H2O + Oxygen <=> 5-Aminopentanal + Ammonia + Hydrogen peroxide (R06740, EC 1.4.3.21). Catalysed by primary-amine oxidase: FOXG_03900, FOXG_07443, FOXG_07464, FOXG_09943, FOXG_10711, FOXG_10821, FOXG_12247, FOXG_13026, FOXG_13316, FOXG_14339, FOXG_15141, FOXG_16935, FOXG_16995.
* AMP <=> ADP. ADP + H2O <=> AMP + Orthophosphate (R00122, EC 3.6.1.5). Catalysed by Golgi apyrase: FOXG_11355.
* AMP <=> ADP. ATP + AMP <=> 2 ADP (R00127, EC 2.7.4.3). Catalysed by adenylate kinase: FOXG_12661; adenylate kinase: FOXG_01423.
* AMP <=> IMP. AMP + H2O <=> IMP + Ammonia (R00181, EC 3.5.4.6). Catalysed by AMP deaminase: FOXG_00003.
* IMP <=> 1-(5'-Phosphoribosyl)-5-formamido-4-imidazolecarboxamide. IMP + H2O <=> 1-(5'-Phosphoribosyl)-5-formamido-4-imidazolecarboxamide (R01127, EC 3.5.4.10). Catalysed by phosphoribosylaminoimidazolecarboxamide formyltransferase / IMP cyclohydrolase: FOXG_00421.
* IMP <=> Xanthosine 5'-phosphate. IMP + NAD+ + H2O <=> Xanthosine 5'-phosphate + NADH + H+ (R01130, EC 1.1.1.205). Catalysed by IMP dehydrogenase: FOXG_00823.
* Xanthosine 5'-phosphate <=> Xanthosine. Xanthosine 5'-phosphate + H2O <=> Xanthosine + Orthophosphate (R02719, EC 3.1.3.5). Catalysed by 5'/3'-nucleotidase: FOXG_21887.
* AMP <=> ADP. Nucleoside triphosphate + AMP <=> NDP + ADP (R00333, EC 2.7.4.10). Catalysed by nucleoside-triphosphate--adenylate kinase: FOXG_05770.
* L-Asparagine <=> L-Aspartate. L-Asparagine + H2O <=> L-Aspartate + Ammonia (R00485, EC 3.5.1.1). Catalysed by L-asparaginase: FOXG_00453, FOXG_04868.
* Sulfate <=> Adenylyl sulfate. ATP + Sulfate <=> Diphosphate + Adenylyl sulfate (R00529, EC 2.7.7.4). Catalysed by sulfate adenylyltransferase: FOXG_03600.
* L-Asparagine <=> L-Aspartate. ATP + L-Aspartate + L-Glutamine + H2O <=> AMP + Diphosphate + L-Asparagine + L-Glutamate (R00578, EC 6.3.5.4). Catalysed by asparagine synthase (glutamine-hydrolysing): FOXG_05490.
* N-Acetylornithine <=> L-Ornithine. N-Acetylornithine + H2O <=> Acetate + L-Ornithine (R00669, EC 3.5.1.16). Catalysed by acetylornithine deacetylase: FOXG_08646, FOXG_16552.
* (S)-Lactate <=> Pyruvate. (S)-Lactate + NAD+ <=> Pyruvate + NADH + H+ (R00703, EC 1.1.1.27). Catalysed by L-lactate dehydrogenase: FOXG_06502, FOXG_06558, FOXG_06704, FOXG_06760, FOXG_06830, FOXG_06958, FOXG_07173, FOXG_07268, FOXG_07322, FOXG_14637, FOXG_16181, FOXG_16199, FOXG_16348, FOXG_19431, FOXG_19436, FOXG_22336, FOXG_22343, FOXG_22379, FOXG_22383, FOXG_22806.
* Ethanol <=> Acetaldehyde. Ethanol + NADP+ <=> Acetaldehyde + NADPH + H+ (R00746, EC 1.1.1.2). Catalysed by alcohol dehydrogenase (NADP+): FOXG_02330, FOXG_04785, FOXG_07139, FOXG_09028, FOXG_11015.
* Ethanol <=> Acetaldehyde. Ethanol + NAD+ <=> Acetaldehyde + NADH + H+ (R00754, EC 1.1.1.1). Catalysed by S-(hydroxymethyl)glutathione dehydrogenase / alcohol dehydrogenase: FOXG_05205; alcohol dehydrogenase, propanol-preferring: FOXG_02761, FOXG_03863, FOXG_04369, FOXG_04702, FOXG_04801, FOXG_06821, FOXG_06859, FOXG_06962, FOXG_07153, FOXG_07163, FOXG_07414, FOXG_08815, FOXG_09858, FOXG_10782, FOXG_11929, FOXG_12790, FOXG_15302, FOXG_16151, FOXG_16228, FOXG_17476.
* 5-Phosphoribosylamine <=> 5-Phospho-alpha-D-ribose 1-diphosphate. 5-Phosphoribosylamine + Diphosphate + L-Glutamate <=> L-Glutamine + 5-Phospho-alpha-D-ribose 1-diphosphate + H2O (R01072, EC 2.4.2.14). Catalysed by amidophosphoribosyltransferase: FOXG_08429.
* L-Leucine <=> 4-Methyl-2-oxopentanoate. L-Leucine + 2-Oxoglutarate <=> 4-Methyl-2-oxopentanoate + L-Glutamate (R01090, EC 2.6.1.42). Catalysed by branched-chain amino acid aminotransferase: FOXG_06208, FOXG_08699, FOXG_11975, FOXG_13660, FOXG_15207.
* Butanoyl-CoA <=> Crotonoyl-CoA. Butanoyl-CoA + FAD <=> FADH2 + Crotonoyl-CoA (R01175, EC 1.3.3.6, 1.3.8.7). Catalysed by acyl-CoA oxidase: FOXG_03887, FOXG_06892, FOXG_06904, FOXG_12406, FOXG_14131, FOXG_16118, FOXG_16260, FOXG_16272; acyl-CoA dehydrogenase: FOXG_07887, FOXG_12893, FOXG_12977, FOXG_15194; short-chain 2-methylacyl-CoA dehydrogenase: FOXG_08409.
* alpha-D-Glucose <=> beta-D-Glucose (R01602, EC 5.1.3.3). Catalysed by aldose 1-epimerase: FOXG_04532, FOXG_07768.
* beta-D-Glucose <=> beta-D-Glucose 6-phosphate. ATP + beta-D-Glucose <=> ADP + beta-D-Glucose 6-phosphate (R01600, EC 2.7.1.1). Catalysed by hexokinase: FOXG_00556, FOXG_02600, FOXG_03031, FOXG_03194, FOXG_12010.
* alpha-D-Glucose <=> alpha-D-Glucose 6-phosphate. ATP + alpha-D-Glucose <=> ADP + alpha-D-Glucose 6-phosphate (R01786, EC 2.7.1.1). Catalysed by hexokinase: FOXG_00556, FOXG_02600, FOXG_03031, FOXG_03194, FOXG_12010.
* Homoisocitrate <=> 2-Oxoadipate. Homoisocitrate + NAD+ <=> 2-Oxoadipate + CO2 + NADH + H+ (R01934, EC 1.1.1.87). Catalysed by homoisocitrate dehydrogenase: FOXG_11323.
* (S)-3-Hydroxybutanoyl-CoA <=> Acetoacetyl-CoA. (S)-3-Hydroxybutanoyl-CoA + NAD+ <=> Acetoacetyl-CoA + NADH + H+ (R01975, EC 1.1.1.35). Catalysed by 3-hydroxyacyl-CoA dehydrogenase: FOXG_15310.
* 2-Hexaprenyl-3-methyl-5-hydroxy-6-methoxy-1,4-benzoquinone <=> Ubiquinone-6. 2-Hexaprenyl-3-methyl-5-hydroxy-6-methoxy-1,4-benzoquinone + S-Adenosyl-L-methionine <=> Ubiquinone-6 + S-Adenosyl-L-homocysteine (R02175, EC 2.1.1.64). Catalysed by polyprenyldihydroxybenzoate methyltransferase / 3-demethylubiquinol 3-O-methyltransferase: FOXG_03251.
* N-Acetylornithine <=> N-Acetyl-L-glutamate 5-semialdehyde. N-Acetylornithine + 2-Oxoglutarate <=> N-Acetyl-L-glutamate 5-semialdehyde + L-Glutamate (R02283, EC 2.6.1.11). Catalysed by acetylornithine aminotransferase: FOXG_11133.
* Bilirubin beta-diglucuronide <=> D-Urobilinogen. Bilirubin beta-diglucuronide + 2 H2O + 3 Reduced acceptor <=> D-Urobilinogen + 2 D-Glucuronate + 3 Acceptor (R04979, EC 3.2.1.31). Catalysed by beta-glucuronidase: FOXG_17553.
* Prunasin <=> Mandelonitrile. Prunasin + H2O <=> Mandelonitrile + D-Glucose (R02558, EC 3.2.1.21). Catalysed by beta-glucosidase: FOXG_02142, FOXG_05597, FOXG_12993, FOXG_13254; beta-glucosidase: FOXG_01101, FOXG_01313, FOXG_01365, FOXG_02349, FOXG_02555, FOXG_02734, FOXG_05708, FOXG_05772, FOXG_09125, FOXG_09571, FOXG_09624, FOXG_09849, FOXG_10148, FOXG_10604, FOXG_10818, FOXG_11801, FOXG_12092, FOXG_12336, FOXG_12989, FOXG_13018, FOXG_13264, FOXG_14550, FOXG_15257, FOXG_17136, FOXG_17167, FOXG_18506.
* Long-chain acyl-CoA <=> Long-chain alcohol. Long-chain acyl-CoA + 2 NADPH + 2 H+ <=> Long-chain alcohol + 2 NADP+ + CoA (R10104, EC 1.2.1.84). Catalysed by alcohol-forming fatty acyl-CoA reductase: FOXG_17541.
* Prunasin <=> Amygdalin. Prunasin + D-Glucose <=> Amygdalin + H2O (R02985, EC 3.2.1.21). Catalysed by beta-glucosidase: FOXG_02142, FOXG_05597, FOXG_12993, FOXG_13254; beta-glucosidase: FOXG_01101, FOXG_01313, FOXG_01365, FOXG_02349, FOXG_02555, FOXG_02734, FOXG_05708, FOXG_05772, FOXG_09125, FOXG_09571, FOXG_09624, FOXG_09849, FOXG_10148, FOXG_10604, FOXG_10818, FOXG_11801, FOXG_12092, FOXG_12336, FOXG_12989, FOXG_13018, FOXG_13264, FOXG_14550, FOXG_15257, FOXG_17136, FOXG_17167, FOXG_18506.
* (S)-3-Hydroxybutanoyl-CoA <=> Crotonoyl-CoA. (S)-3-Hydroxybutanoyl-CoA <=> Crotonoyl-CoA + H2O (R03026, EC 4.2.1.17). Catalysed by enoyl-CoA hydratase: FOXG_01408, FOXG_02126, FOXG_13406.
* (S)-2-Methylbutanoyl-CoA <=> 2-Methylbut-2-enoyl-CoA. (S)-2-Methylbutanoyl-CoA + Acceptor <=> 2-Methylbut-2-enoyl-CoA + Reduced acceptor (R03172, EC 1.3.8.5, 1.3.8.7). Catalysed by acyl-CoA dehydrogenase: FOXG_07887, FOXG_12893, FOXG_12977, FOXG_15194; short-chain 2-methylacyl-CoA dehydrogenase: FOXG_08409.
* Links (S)-2-Methylbutanoyl-CoA and CoA. (S)-2-Methylbutanoyl-CoA + Enzyme N6-(dihydrolipoyl)lysine <=> CoA + [Dihydrolipoyllysine-residue (2-methylpropanoyl)transferase] S-(2-methylbutanoyl)dihydrolipoyllysine (R03174, EC 2.3.1.168). Catalysed by 2-oxoisovalerate dehydrogenase E2 component (dihydrolipoyl transacylase): FOXG_00374.
* Lathosterol <=> 5alpha-Cholest-8-en-3beta-ol (R03353, EC 5.3.3.5). Catalysed by cholestenol Delta-isomerase: FOXG_09408, FOXG_12873.
* 5-Phosphoribosylamine <=> 5'-Phosphoribosylglycinamide. ATP + 5-Phosphoribosylamine + Glycine <=> ADP + Orthophosphate + 5'-Phosphoribosylglycinamide (R04144, EC 6.3.4.13). Catalysed by phosphoribosylamine--glycine ligase / phosphoribosylformylglycinamidine cyclo-ligase: FOXG_10535.
* 5'-Phosphoribosylglycinamide <=> 5'-Phosphoribosyl-N-formylglycinamide. 10-Formyltetrahydrofolate + 5'-Phosphoribosylglycinamide <=> Tetrahydrofolate + 5'-Phosphoribosyl-N-formylglycinamide (R04325, EC 2.1.2.2). Catalysed by phosphoribosylglycinamide formyltransferase: FOXG_03225.
* 5'-Phosphoribosyl-N-formylglycinamide <=> 2-(Formamido)-N1-(5'-phosphoribosyl)acetamidine. ATP + 5'-Phosphoribosyl-N-formylglycinamide + L-Glutamine + H2O <=> ADP + Orthophosphate + 2-(Formamido)-N1-(5'-phosphoribosyl)acetamidine + L-Glutamate (R04463, EC 6.3.5.3). Catalysed by phosphoribosylformylglycinamidine synthase: FOXG_06129.
* 2-(Formamido)-N1-(5'-phosphoribosyl)acetamidine <=> Aminoimidazole ribotide. ATP + 2-(Formamido)-N1-(5'-phosphoribosyl)acetamidine <=> ADP + Orthophosphate + Aminoimidazole ribotide (R04208, EC 6.3.3.1). Catalysed by phosphoribosylamine--glycine ligase / phosphoribosylformylglycinamidine cyclo-ligase: FOXG_10535.
* 1-(5-Phospho-D-ribosyl)-5-amino-4-imidazolecarboxylate <=> Aminoimidazole ribotide. 1-(5-Phospho-D-ribosyl)-5-amino-4-imidazolecarboxylate <=> Aminoimidazole ribotide + CO2 (R04209, EC 4.1.1.21). Catalysed by phosphoribosylaminoimidazole carboxylase: FOXG_04841.
* 1-(5-Phospho-D-ribosyl)-5-amino-4-imidazolecarboxylate <=> 1-(5'-Phosphoribosyl)-5-amino-4-(N-succinocarboxamide)-imidazole. ATP + 1-(5-Phospho-D-ribosyl)-5-amino-4-imidazolecarboxylate + L-Aspartate <=> ADP + Orthophosphate + 1-(5'-Phosphoribosyl)-5-amino-4-(N-succinocarboxamide)-imidazole (R04591, EC 6.3.2.6). Catalysed by phosphoribosylaminoimidazole-succinocarboxamide synthase: FOXG_06144.
* 1-(5'-Phosphoribosyl)-5-amino-4-(N-succinocarboxamide)-imidazole <=> 1-(5'-Phosphoribosyl)-5-amino-4-imidazolecarboxamide. 1-(5'-Phosphoribosyl)-5-amino-4-(N-succinocarboxamide)-imidazole <=> Fumarate + 1-(5'-Phosphoribosyl)-5-amino-4-imidazolecarboxamide (R04559, EC 4.3.2.2). Catalysed by adenylosuccinate lyase: FOXG_05823, FOXG_16942.
* 1-(5'-Phosphoribosyl)-5-amino-4-imidazolecarboxamide <=> 1-(5'-Phosphoribosyl)-5-formamido-4-imidazolecarboxamide. 10-Formyltetrahydrofolate + 1-(5'-Phosphoribosyl)-5-amino-4-imidazolecarboxamide <=> Tetrahydrofolate + 1-(5'-Phosphoribosyl)-5-formamido-4-imidazolecarboxamide (R04560, EC 2.1.2.3). Catalysed by phosphoribosylaminoimidazolecarboxamide formyltransferase / IMP cyclohydrolase: FOXG_00421.
* (2S,3S)-3-Hydroxy-2-methylbutanoyl-CoA <=> 2-Methylacetoacetyl-CoA. (2S,3S)-3-Hydroxy-2-methylbutanoyl-CoA + NAD+ <=> 2-Methylacetoacetyl-CoA + NADH + H+ (R04203, EC 1.1.1.35). Catalysed by 3-hydroxyacyl-CoA dehydrogenase: FOXG_15310.
* (2S,3S)-3-Hydroxy-2-methylbutanoyl-CoA <=> 2-Methylbut-2-enoyl-CoA. (2S,3S)-3-Hydroxy-2-methylbutanoyl-CoA <=> 2-Methylbut-2-enoyl-CoA + H2O (R04204, EC 4.2.1.17). Catalysed by enoyl-CoA hydratase: FOXG_01408, FOXG_02126, FOXG_13406.
* Homoisocitrate <=> (Z)-But-1-ene-1,2,4-tricarboxylate. Homoisocitrate <=> (Z)-But-1-ene-1,2,4-tricarboxylate + H2O (R04371, EC 4.2.1.36). Catalysed by homoaconitate hydratase: FOXG_12892.
* Lathosterol <=> 7-Dehydrocholesterol. Lathosterol + 2 Ferrocytochrome b5 + Oxygen + 2 H+ <=> 7-Dehydrocholesterol + 2 Ferricytochrome b5 + 2 H2O (R07215, EC 1.14.19.20). Catalysed by Delta7-sterol 5-desaturase: FOXG_09168, FOXG_10530.
* Diplopterol <=> Squalene. Squalene + H2O <=> Diplopterol (R07323, EC 4.2.1.129). Catalysed by squalene-hopene/tetraprenyl-beta-curcumene cyclase: FOXG_17453.
* 1,7-Dimethylxanthine <=> 1,7-Dimethyluric acid. 1,7-Dimethylxanthine + Oxygen + H2O <=> 1,7-Dimethyluric acid + Hydrogen peroxide (R07977, EC 1.17.3.2). Catalysed by xanthine dehydrogenase/oxidase: FOXG_11147, FOXG_15354.
* Versicolorone <=> Versiconol acetate. Versicolorone + NADPH + H+ + Oxygen <=> Versiconol acetate + NADP+ + H2O (R10478). Catalysed by hydroxyversicolorone monooxygenase: FOXG_04570.
* Versiconol acetate <=> Versiconol. Versiconol acetate + H2O <=> Versiconol + Acetate (R10398, EC 3.1.1.94). Catalysed by versiconal hemiacetal acetate esterase: FOXG_04573, FOXG_05758.
* Very-long-chain (3R)-3-hydroxyacyl-CoA <=> Very-long-chain 3-oxoacyl-CoA. Very-long-chain (3R)-3-hydroxyacyl-CoA + NADP+ <=> Very-long-chain 3-oxoacyl-CoA + NADPH + H+ (R10826, EC 1.1.1.330). Catalysed by 17beta-estradiol 17-dehydrogenase / very-long-chain 3-oxoacyl-CoA reductase: FOXG_09212.
* Very-long-chain (3R)-3-hydroxyacyl-CoA <=> Very-long-chain trans-2,3-dehydroacyl-CoA. Very-long-chain (3R)-3-hydroxyacyl-CoA <=> Very-long-chain trans-2,3-dehydroacyl-CoA + H2O (R10827, EC 4.2.1.134). Catalysed by very-long-chain (3R)-3-hydroxyacyl-CoA dehydratase: FOXG_02109, FOXG_05748.
* Very-long-chain trans-2,3-dehydroacyl-CoA <=> Very-long-chain acyl-CoA. Very-long-chain acyl-CoA + NADP+ <=> Very-long-chain trans-2,3-dehydroacyl-CoA + NADPH + H+ (R10828, EC 1.3.1.93). Catalysed by very-long-chain enoyl-CoA reductase: FOXG_00946.
* UDP-glucose <=> D-Glucose 1-phosphate. UTP + D-Glucose 1-phosphate <=> Diphosphate + UDP-glucose (R00289, EC 2.7.7.9). Catalysed by UTP--glucose-1-phosphate uridylyltransferase: FOXG_00536.
* UDP-glucose <=> Amylose. UDP-glucose + Amylose <=> UDP + Amylose (R00292, EC 2.4.1.11). Catalysed by glycogen synthase: FOXG_02003; glycogenin: FOXG_04251.
* D-Fructose <=> D-Fructose 6-phosphate. ATP + D-Fructose <=> ADP + D-Fructose 6-phosphate (R00760, EC 2.7.1.1). Catalysed by hexokinase: FOXG_00556, FOXG_02600, FOXG_03031, FOXG_03194, FOXG_12010.
* Sucrose <=> D-Fructose. Sucrose + H2O <=> D-Fructose + D-Glucose (R00801, EC 3.2.1.20, 3.2.1.26). Catalysed by alpha-glucosidase: FOXG_02663, FOXG_09723, FOXG_16582; beta-fructofuranosidase: FOXG_03211, FOXG_03944, FOXG_04406, FOXG_09916, FOXG_17516, FOXG_17623.
* UDP-glucose <=> alpha,alpha'-Trehalose 6-phosphate. UDP-glucose + alpha-D-Glucose 6-phosphate <=> UDP + alpha,alpha'-Trehalose 6-phosphate (R02737, EC 2.4.1.15). Catalysed by trehalose 6-phosphate synthase: FOXG_07756; trehalose 6-phosphate synthase/phosphatase: FOXG_03746.
* alpha,alpha'-Trehalose 6-phosphate <=> alpha,alpha-Trehalose. alpha,alpha'-Trehalose 6-phosphate + H2O <=> alpha,alpha-Trehalose + Orthophosphate (R02778, EC 3.1.3.12). Catalysed by trehalose 6-phosphate synthase/phosphatase: FOXG_03746.
* (S)-3-Methyl-2-oxopentanoic acid + Enzyme N6-(lipoyl)lysine <=> [Dihydrolipoyllysine-residue (2-methylpropanoyl)transferase] S-(2-methylbutanoyl)dihydrolipoyllysine + CO2 (R04225, EC 1.2.4.4). Catalysed by 2-oxoisovalerate dehydrogenase E1 component subunit alpha: FOXG_06001; 2-oxoisovalerate dehydrogenase E1 component subunit beta: FOXG_03178.
* Prephytoene diphosphate <=> all-trans-Phytoene + Diphosphate (R07270, EC 2.5.1.32). Catalysed by 15-cis-phytoene synthase / lycopene beta-cyclase: FOXG_12144.
* Episterol + 2 Ferrocytochrome b5 + Oxygen + 2 H+ <=> 5,7,24(28)-Ergostatrienol + 2 Ferricytochrome b5 + 2 H2O (R07505). Catalysed by Delta7-sterol 5-desaturase: FOXG_09168, FOXG_10530.
* Enzyme N6-(dihydrolipoyl)lysine + NAD+ <=> Enzyme N6-(lipoyl)lysine + NADH + H+ (R07618, EC 1.8.1.4). Catalysed by dihydrolipoyl dehydrogenase: FOXG_08155.

[Other genes on the map]
* FOXG_06467: pyruvate decarboxylase [K01568; EC 4.1.1.1]
* FOXG_06796: pyruvate decarboxylase [K01568; EC 4.1.1.1]
* FOXG_07096: pyruvate decarboxylase [K01568; EC 4.1.1.1]
* FOXG_07356: pyruvate decarboxylase [K01568; EC 4.1.1.1]
* FOXG_08146: pyruvate decarboxylase [K01568; EC 4.1.1.1]
* FOXG_09906: hypothetical protein [K01568; EC 4.1.1.1]
* FOXG_10189: pyruvate decarboxylase [K01568; EC 4.1.1.1]
* FOXG_10788: hypothetical protein [K01568; EC 4.1.1.1]
* FOXG_11963: hypothetical protein [K01568; EC 4.1.1.1]
* FOXG_14498: hypothetical protein [K01568; EC 4.1.1.1]
* FOXG_15206: pyruvate decarboxylase [K01568; EC 4.1.1.1]
* FOXG_16380: pyruvate decarboxylase [K01568; EC 4.1.1.1]
* FOXG_17605: pyruvate decarboxylase [K01568; EC 4.1.1.1]
* FOXG_10094: hypothetical protein [K19200]
* FOXG_10410: hypothetical protein [K19200]
* FOXG_10426: hypothetical protein [K20247; EC 4.4.1.36]

[Modules complete in this genome]
* Valine/isoleucine biosynthesis, pyruvate => valine / 2-oxobutanoate => isoleucine (M00019)
* Shikimate pathway, phosphoenolpyruvate + erythrose-4P => chorismate (M00022)
* Tryptophan biosynthesis, chorismate => tryptophan (M00023)
* Phenylalanine biosynthesis, chorismate => phenylpyruvate => phenylalanine (M00024)
* C10-C20 isoprenoid biosynthesis, non-plant eukaryotes (M00367)
* Histidine biosynthesis, PRPP => histidine (M00026)
* Glyoxylate cycle (M00012)
* Threonine biosynthesis, aspartate => homoserine => threonine (M00018)
* C5 isoprenoid biosynthesis, mevalonate pathway (M00095)
* Lycopene biosynthesis, geranylgeranyl-PP => lycopene (M00097)
* Leucine biosynthesis, 2-oxoisovalerate => 2-oxoisocaproate (M00432)
* Heme biosynthesis, animals and fungi, glycine => heme (M00868)
* Ergothioneine biosynthesis, fungi, histidine => ergothioneine (M01061)
* Ferricrocin biosynthesis, ornithine => ferricrocin (M01070)
* Neurosporaxanthin biosynthesis, fungi, lycopene => neurosporaxanthin (M01042)
